1407463.3 (emmamglass/Bacterial_Pathogens_GENRE_Database): Purine metabolism
Organism: Helicobacter pylori BM012S
65 reactions and 56 genes.
The model file names no subsystems; reactions are grouped by the subsystem or pathway that their identifiers have in BiGG, VMH, KEGG or MetaCyc, so a group may be only a fragment of its pathway.
Identifiers like aol:S58_11700 are KEGG genes, often of other species, which seem to stand in for this genome's matching genes.

reaction | equation | compartment | EC | gene rule | PMID
Sulfate Adenylyltransferase | APS + PPi => Sulfate + ATP | cytosol | 2.7.7.4 | aol:S58_11700 or ahu:A6A40_03165 or bra:BRADO1063 or pmob:HG718_01310 or fla:SY85_11130 or ccoi:YSU_00810 | -
Adenylylsulfate Kinase | ATP + APS <=> 3-phosphoadenylylsulfate + ADP + H+ | cytosol | 2.7.1.25 | aol:S58_11700 or ahu:A6A40_03165 or bra:BRADO1063 or pmob:HG718_01310 | -
3.6.4.9-RXN | H2O + ATP => ADP + Phosphate + H+ | cytosol | 3.6.1.15, 3.6.1.3, 3.6.1.5 | heb:U063_1524 or ddt:AAY81_02065 or heb:U063_1277 or mmet:MCMEM_1767 | -
Xmp:Pyrophosphate Phosphoribosyltransferase | XAN + PRPP => XMP + PPi + H+ | cytosol | 2.4.2.22, 2.4.2.8 | heb:U063_1039 | -
Xanthosine 5'-Phosphate Phosphohydrolase | H2O + XMP => Xanthosine + Phosphate | cytosol | 3.1.3.5 | tnr:Thena_1171 or heb:U063_0746 | -
Gmp Synthetase | ATP + NH3 + XMP => PPi + AMP + 3 H+ + GMP | cytosol | 6.3.4.1, 6.3.5.2 | heb:U063_1357 | -
Guanylate Kinase | GMP + ATP + H+ <=> GDP + ADP | cytosol | 2.7.4.8 | hpa:HPAG1_0324 | -
5'-AMP nucleotidase | H2O + GMP <=> Guanosine + Phosphate | cytosol | 3.1.3.5 | tnr:Thena_1171 or heb:U063_0746 | -
Inosine-5'-Phosphate:Nadp+ Oxidoreductase (Aminating) | NADPH + 2 H+ + GMP => NADP + NH3 + IMP | cytosol | 1.6.6.8, 1.7.1.7 | heb:U063_1159 | -
5'-AMP nucleotidase | IMP + H2O <=> Inosine + Phosphate | cytosol | 3.1.3.5, 3.1.3.99 | tnr:Thena_1171 or heb:U063_0746 | -
ADENYLOSUCCINATE-SYNTHASE-RXN | GTP + L-Aspartate + IMP => Adenylosuccinate + Phosphate + GDP + 2 H+ | cytosol | 6.3.4.4 | heb:U063_0597 | -
6-N-(1,2-dicarboxyethyl)AMP AMP-lyase | Adenylosuccinate <=> AMP + Fumarate | cytosol | 4.3.2.2 | heb:U063_1428 | -
6-N-(1,2-Dicarboxyethyl)Amp Amp-Lyase | SAICAR <=> Fumarate + AICAR | cytosol | 4.3.2.2 | heb:U063_1428 | -
IMP dehydrogenase | H2O + NAD + IMP <=> NADH + H+ + XMP | cytosol | 1.1.1.205 | heb:U063_1133 | -
GMP synthase | H2O + ATP + L-Glutamine + XMP => PPi + AMP + L-Glutamate + 3 H+ + GMP | cytosol | 6.3.5.2 | heb:U063_1357 | -
Diphosphate 5-Phospho-Alpha-D-Ribosyltransferase | Guanine + PRPP => PPi + H+ + GMP | cytosol | 2.4.2.22, 2.4.2.7, 2.4.2.8 | heb:U063_1039 or heb:U063_0877 or syf:Synpcc7942_2454 | -
Atp:Damp Phosphotransferase | dAMP + ATP + H+ <=> dADP + ADP | cytosol | 2.7.4.11, 2.7.4.3 | heb:U063_0922 | -
2'-Deoxyadenosine 5'-diphosphate:oxidized-thioredoxin | ADP + trdrd <=> H2O + dADP + trdox | cytosol | 1.17.4.1 | heb:U063_0984 or heb:U063_1405 | -
Dadp Phosphotransferase | ATP + dADP <=> ADP + dATP | cytosol | 2.7.4.6 | hpa:HPAG1_0192 | -
2'-Deoxyguanosine 5'-diphosphate:oxidized-thioredoxin | GDP + trdrd <=> H2O + dGDP + trdox | cytosol | 1.17.4.1 | heb:U063_0984 or heb:U063_1405 | -
Dgmp Phosphotransferase | dGMP + ATP + H+ <=> dGDP + ADP | cytosol | 2.7.4.12, 2.7.4.8 | hpa:HPAG1_0324 | -
Dgdp Phosphotransferase | ATP + dGDP <=> ADP + dGTP | cytosol | 2.7.4.6 | hpa:HPAG1_0192 | -
2'-Deoxyguanosine 5'-triphosphate diphosphohydrolase | H2O + dGTP => PPi + 2 H+ + dGMP | cytosol | 3.6.1.-, 3.6.1.19 | hhm:BN341_17700 | -
2'-Deoxyguanosine 5'-monophosphate phosphohydrolase | H2O + dGMP => Deoxyguanosine + Phosphate | cytosol | 3.1.3.5 | tnr:Thena_1171 or hsd:SD1D_2073 or heb:U063_0746 | -
Adenylokinase | ATP + AMP + H+ <=> 2 ADP | cytosol | 2.7.4.3 | heb:U063_0922 | -
Deoxyadenosine 5'-Triphosphate:Dna Deoxynucleotidyltransferase (Dna-Directed) | PPi => dATP | cytosol | 2.7.7.7 | heb:U063_1021 or ncn:BZZ01_21415 or heb:U063_0116 or heb:U063_1492 or heb:U063_1482 or rub:GBA63_16850 or rgn:RGna_12450 or got:AXE85_05415 or heb:U063_0808 or heb:U063_1569 or heb:U063_1226 or heb:U063_0359 or sta:STHERM_c22350 | -
Deoxyguanosine 5'-Triphosphate:Dna Deoxynucleotidyltransferase (Dna-Directed) | PPi => dGTP | cytosol | 2.7.7.7 | heb:U063_1021 or ncn:BZZ01_21415 or heb:U063_0116 or heb:U063_1492 or heb:U063_1482 or rub:GBA63_16850 or rgn:RGna_12450 or got:AXE85_05415 or heb:U063_0808 or heb:U063_1569 or heb:U063_1226 or heb:U063_0359 or sta:STHERM_c22350 | -
Phosphoribosylglycinamide Synthetase | 5-Phosphoribosylamine + ATP + Glycine => GAR + ADP + Phosphate + H+ | cytosol | 6.3.4.13 | heb:U063_0128 | -
5'-Nucleotidase | H2O + AMP => Adenosine + Phosphate | cytosol | 3.1.3.5 | tnr:Thena_1171 or heb:U063_0746 | -
Purine Nucleoside Phosphorylase | Phosphate + Adenosine <=> Adenine + Ribose 1-phosphate | cytosol | 2.4.2.1 | heb:U063_0174 | -
Deoxyadenosine:orthophosphate ribosyltransferase | Adenine + deoxyribose-1-phosphate => Phosphate + Deoxyadenosine | cytosol | 2.4.2.1 | heb:U063_0174 | -
ADENPRIBOSYLTRAN-RXN | PRPP + Adenine => PPi + AMP + H+ | cytosol | 2.4.2.7, 2.4.2.8 | heb:U063_0877 or syf:Synpcc7942_2454 | -
Inosine:Phosphate Alpha-D-Ribosyltransferase | HYXN + Ribose 1-phosphate => Phosphate + Inosine | cytosol | 2.4.2.1, 2.4.2.15 | heb:U063_0174 | -
Xanthosine:Orthophosphate Ribosyltransferase | XAN + Ribose 1-phosphate => Phosphate + Xanthosine | cytosol | 2.4.2.-, 2.4.2.1 | heb:U063_0174 | -
Purine Nucleoside Phosphorylase | Guanine + Ribose 1-phosphate => Phosphate + Guanosine | cytosol | 2.4.2.1, 2.4.2.15 | heb:U063_0174 | -
2'-Deoxyadenosine 5'-monophosphate phosphohydrolase | H2O + dAMP => Deoxyadenosine + Phosphate | cytosol | 3.1.3.5 | tnr:Thena_1171 or hsd:SD1D_2073 or heb:U063_0746 | -
2',3'-Cyclic GMP 3'-nucleotidohydrolase | 2',3'-Cyclic GMP + H2O <=> Gp + H+ | cytosol | 3.1.4.16 | heb:U063_0447 | -
3'-nucleotidase (GMP) | H2O + Gp => Phosphate + Guanosine | cytosol | 3.1.3.6 | heb:U063_0447 | -
2',3'-Cyclic AMP 3'-nucleotidohydrolase | 2',3'-Cyclic AMP + H2O <=> 3'-AMP + H+ | cytosol | 3.1.4.16 | heb:U063_0447 | -
3'-Adenosine monophosphate phosphohydrolase | H2O + 3'-AMP => Phosphate + Adenosine | cytosol | 3.1.3.6 | heb:U063_0447 | -
Adp-Ribose Pyrophosphatase | ADPribose + H2O => AMP + 2 H+ + ribose-5-phosphate | cytosol | 3.6.1.-, 3.6.1.13, 3.6.1.21 | ndo:DDD_3093 | -
Allantoinase | (S)-(+)-allantoin + H2O => Allantoate + H+ | cytosol | 3.5.2.5 | elq:Ga0102493_11601 | -
Polyribonucleotide:Phosphate Guanylyltransferase | Phosphate => GDP | cytosol | 2.7.7.8 | heb:U063_0132 | -
Polyribonucleotide:Phosphate Adenylyltransferase | Phosphate => ADP | cytosol | 2.7.7.8 | heb:U063_0132 | -
Deoxyguanosine:orthophosphate ribosyltransferase | deoxyribose-1-phosphate + Guanine => Phosphate + Deoxyguanosine | cytosol | 2.4.2.1, 2.4.2.4 | heb:U063_0174 | -
Deoxyinosine:orthophosphate ribosyltransferase | HYXN + deoxyribose-1-phosphate => Deoxyinosine + Phosphate | cytosol | 2.4.2.1, 2.4.2.4 | heb:U063_0174 | -
AMP polynucleotidylexotransferase | PPi => ATP | cytosol | 2.7.7.19, 2.7.7.48, 2.7.7.6 | heb:U063_0155 or heb:U063_0315 or heo:C694_03985 | -
Gtp:Rna Guanylyltransferase (Dna-Directed) | PPi => GTP | cytosol | 2.7.7.48, 2.7.7.6 | heb:U063_0155 or heb:U063_0315 or heo:C694_03985 | -
Adenylate Cyclase, Nucleus | ATP => cAMP + PPi + H+ | cytosol | 4.6.1.1 | lep:Lepto7376_4199 or oni:Osc7112_4342 | -
Adenosine 3',5'-Phosphate 5'-Nucleotidohydrolase, Nucleus | H2O + cAMP => AMP + H+ | cytosol | 3.1.4.17, 3.1.4.53 | nga:Ngar_c25140 | -
Guanylate Cyclase, Nucleus | GTP => cGMP + PPi + H+ | cytosol | 4.6.1.1, 4.6.1.2 | lep:Lepto7376_4199 or oni:Osc7112_4342 | -
APS:ATP adenylyltransferase | ATP + APS => AppppA + Sulfate + H+ | cytosol | 2.7.7.53 | trl:A3L10_05800 or hpz:HPKB_0607 | -
ADP:ATP adenylyltransferase | ATP + ADP => Phosphate + H+ + AppppA | cytosol | 2.7.7.53 | trl:A3L10_05800 or hpz:HPKB_0607 | -
XTP pyrophosphohydrolase | XTP + H2O => PPi + 2 H+ + XMP | cytosol | 3.6.1.-, 3.6.1.19, 3.6.1.66 | hhm:BN341_17700 | -
GTP diphosphohydrolase (diphosphate-forming) | H2O + GTP => PPi + 2 H+ + GMP | cytosol | 3.6.1.19, 3.6.1.8 | hhm:BN341_17700 | -
Gtp Diphosphokinase | ATP + GTP <=> AMP + 2 H+ + Guanosine 5'-triphosphate,3'-diphosphate | cytosol | 2.7.6.5 | heb:U063_1080 | -
Guanosine-5'-Triphosphate,3'-Diphosphate Pyrophosphatase | Guanosine 5'-triphosphate,3'-diphosphate + H2O => Guanosine 3',5'-bis(diphosphate) + Phosphate + H+ | cytosol | 3.6.1.11, 3.6.1.40 | heb:U063_0618 | -
Guanosine-3',5'-bis(diphosphate) 3'-pyrophosphohydrolase | H2O + Guanosine 3',5'-bis(diphosphate) => PPi + GDP | cytosol | 3.1.7.2 | heb:U063_1080 | -
1-(5'-Phosphoribosyl)-5-Amino-4-Imidazolecarboxamide:Pyrophosphate Phosphoribosyltransferase | 5-Amino-4-imidazolecarboxyamide + PRPP => AICAR + PPi + H+ | cytosol | 2.4.2.7 | heb:U063_0877 or syf:Synpcc7942_2454 | -
ATP:IDP phosphotransferase | IDP + ATP <=> ADP + ITP | cytosol | 2.7.4.6 | hpa:HPAG1_0192 | -
Inosine 5'-triphosphate pyrophosphohydrolase | ITP + H2O => PPi + 2 H+ + IMP | cytosol | 3.6.1.-, 3.6.1.19, 3.6.1.8 | hhm:BN341_17700 | -
ATP:ADP phosphatransferase | => | several | - | hpa:HPAG1_0192 | - Closed in the default model.
Gdp Phosphotransferase | ATP + GDP <=> ADP + GTP | cytosol | 2.7.4.6 | hpa:HPAG1_0192 | -
Atp:Didp Phosphotransferase | dIDP + ATP <=> dITP + ADP | cytosol | 2.7.4.6 | hpa:HPAG1_0192 | -
2'-Deoxyinosine-5'-triphosphate pyrophosphohydrolase | dITP + H2O => dIMP + PPi + 2 H+ | cytosol | 3.6.1.-, 3.6.1.19 | hhm:BN341_17700 | -

Genes: aol:S58_11700, ahu:A6A40_03165, bra:BRADO1063, pmob:HG718_01310, fla:SY85_11130, ccoi:YSU_00810, heb:U063_1524, ddt:AAY81_02065, heb:U063_1277, mmet:MCMEM_1767, hpa:HPAG1_0324, heb:U063_1039, heb:U063_0877, syf:Synpcc7942_2454, heb:U063_0922, heb:U063_1021, ncn:BZZ01_21415, heb:U063_0116, heb:U063_1492, heb:U063_1482, rub:GBA63_16850, rgn:RGna_12450, got:AXE85_05415, heb:U063_0808, heb:U063_1569, heb:U063_1226, heb:U063_0359, sta:STHERM_c22350, heb:U063_0128, heb:U063_0984, heb:U063_1405, tnr:Thena_1171, heb:U063_0746, hsd:SD1D_2073, heb:U063_0447, ndo:DDD_3093, elq:Ga0102493_11601, heb:U063_0132, heb:U063_0174, heb:U063_0155, heb:U063_0315, heo:C694_03985, lep:Lepto7376_4199, oni:Osc7112_4342, trl:A3L10_05800, hpz:HPKB_0607, hhm:BN341_17700, nga:Ngar_c25140, heb:U063_1159, heb:U063_0618, heb:U063_1080, hpa:HPAG1_0192, heb:U063_0597, heb:U063_1357, heb:U063_1133, heb:U063_1428